Histidine metabolism in an organism or community that the file does not name
Subsystem of NT5051 (franciscozorrilla/melanie_screen_GEMs), a genome-scale metabolic model of an organism or community that the file does not name. It holds 15 reactions and 13 genes.
The model file names no subsystems; reactions are grouped by the subsystem or pathway that their identifiers have in BiGG, VMH, KEGG or MetaCyc, so a group may be only a fragment of its pathway.

1. Allantoate amidinohydrolase  reversible, EC 3.5.3.4
   Allantoate + H2O <=> (-)-Ureidoglycolate + Urea  (cytosol)

2. N-Formyl-L-glutamate amidohydrolase, EC 3.5.1.68
   H2O + N-Formyl-L-glutamate => Formate + L-Glutamate + 2 H+  (cytosol)

3. Histidinol-phosphate transaminase, EC 2.6.1.9
   L-Glutamate + 3-(Imidazol-4-yl)-2-oxopropyl phosphate => 2-Oxoglutarate + L-Histidinol phosphate  (cytosol)
   Genes: NZ_JAHOKL010000004_1_277

4. Histidinol-phosphatase, EC 3.1.3.15
   H2O + L-Histidinol phosphate => L-Histidinol + Phosphate  (cytosol)
   Genes: NZ_JAHOKL010000003_1_124 or NZ_JAHOKL010000004_1_276

5. Histidinol dehydrogenase, EC 1.1.1.23
   H2O + L-Histidinol + 2 Nicotinamide adenine dinucleotide => 3 H+ + L-Histidine + 2 Nicotinamide adenine dinucleotide - reduced  (cytosol)
   Genes: NZ_JAHOKL010000004_1_278

6. Histidase r, EC 4.3.1.3
   L-Histidine => Ammonium + Urocanate  (cytosol)
   Genes: NZ_JAHOKL010000003_1_11

7. Urocanase, EC 4.2.1.49
   H2O + Urocanate => 4-Imidazolone-5-propanoate  (cytosol)
   Genes: NZ_JAHOKL010000003_1_15

8. Imidazolonepropionase, EC 3.5.2.7
   H2O + 4-Imidazolone-5-propanoate => H+ + N-Formimidoyl-L-glutamate  (cytosol)
   Genes: NZ_JAHOKL010000003_1_13

9. Phosphoribosylpyrophosphate synthetase, EC 2.7.6.1
   ATP + Alpha-D-Ribose 5-phosphate <=> AMP + H+ + 5-Phospho-alpha-D-ribose 1-diphosphate  (cytosol)
   Genes: NZ_JAHOKL010000010_1_27

10. ATP phosphoribosyltransferase, EC 2.4.2.17
   ATP + 5-Phospho-alpha-D-ribose 1-diphosphate => Diphosphate + 1-(5-Phosphoribosyl)-ATP  (cytosol)
   Genes: NZ_JAHOKL010000004_1_279

11. Phosphoribosyl-ATP pyrophosphatase, EC 3.6.1.31
   H2O + 1-(5-Phosphoribosyl)-ATP => H+ + Diphosphate + 1-(5-Phosphoribosyl)-AMP  (cytosol)
   Genes: NZ_JAHOKL010000001_1_78 or NZ_JAHOKL010000004_1_278

12. Phosphoribosyl-AMP cyclohydrolase, EC 3.5.4.19
   H2O + 1-(5-Phosphoribosyl)-AMP => 1-(5-Phosphoribosyl)-5-[(5-phosphoribosylamino)methylideneamino]imidazole-4-carboxamide  (cytosol)
   Genes: NZ_JAHOKL010000001_1_78 or NZ_JAHOKL010000004_1_278

13. 1-(5-phosphoribosyl)-5-[(5-phosphoribosylamino)methylideneamino)imidazole-4-carboxamide isomerase, EC 5.3.1.16
   1-(5-Phosphoribosyl)-5-[(5-phosphoribosylamino)methylideneamino]imidazole-4-carboxamide <=> 5-[(5-phospho-1-deoxyribulos-1-ylamino)methylideneamino]-1-(5-phosphoribosyl)imidazole-4-carboxamide  (cytosol)
   Genes: NZ_JAHOKL010000001_1_80

14. Imidazole-glycerol-3-phosphate synthase, EC 4.1.3.-
   L-Glutamine + 5-[(5-phospho-1-deoxyribulos-1-ylamino)methylideneamino]-1-(5-phosphoribosyl)imidazole-4-carboxamide => 5-Amino-1-(5-Phospho-D-ribosyl)imidazole-4-carboxamide + D-erythro-1-(Imidazol-4-yl)glycerol 3-phosphate + L-Glutamate + H+  (cytosol)
   Genes: NZ_JAHOKL010000001_1_79 or NZ_JAHOKL010000001_1_81

15. Imidazoleglycerol-phosphate dehydratase, EC 4.2.1.19
   D-erythro-1-(Imidazol-4-yl)glycerol 3-phosphate => H2O + 3-(Imidazol-4-yl)-2-oxopropyl phosphate  (cytosol)
   Genes: NZ_JAHOKL010000004_1_276

Genes: NZ_JAHOKL010000004_1_279, NZ_JAHOKL010000003_1_11, NZ_JAHOKL010000004_1_278, NZ_JAHOKL010000003_1_124, NZ_JAHOKL010000004_1_276, NZ_JAHOKL010000004_1_277, NZ_JAHOKL010000001_1_79, NZ_JAHOKL010000001_1_81, NZ_JAHOKL010000003_1_13, NZ_JAHOKL010000001_1_78, NZ_JAHOKL010000001_1_80, NZ_JAHOKL010000010_1_27, NZ_JAHOKL010000003_1_15